SRR9206142.asm1 (Gibbons-Lab/2021_microbiome_course_data): Amino Acid Metabolism
Organism: an organism or community that the file does not name
34 reactions and 24 genes.
The model file names no subsystems; reactions are grouped by the subsystem or pathway that their identifiers have in BiGG, VMH, KEGG or MetaCyc, so a group may be only a fragment of its pathway.

reaction | equation | compartment | EC | gene rule | PMID
2-Acetolactate methylmutase | (S)-2-Acetolactate → 2-Oxo-3-hydroxyisovalerate | cytosol | - | k141_1726_9 | -
(R)-2,3-Dihydroxy-3-methylbutanoate:NADP+ oxidoreductase | (R)-2,3-Dihydroxy-3-methylbutanoate + NADP+ ⇌ 2-Oxo-3-hydroxyisovalerate + H+ + NADPH | cytosol | - | k141_1726_9 | -
2 methylbutanal dehydrogenase acid forming | 2 methylbutyraldehyde + H2O + NAD+ ⇌ 2 methyl butanoic acid + 2 H+ + NADH | cytosol | - | - | -
2 methylbutanoic acid transport H symport | 2 methyl butanoic acid [cytosol] + H+ [cytosol] ⇌ 2 methyl butanoic acid [extracellular space] + H+ [extracellular space] | several | - | - | -
Acetolactate synthase | (S)-2-Acetolactate + Thiamine diphosphate ⇌ Hydroxy ethyl Thiamin diphosphate + Pyruvate | cytosol | 2.2.1.6 | k141_1726_12 | -
O3-Acetyl-L-serine acetate-lyase (adding hydrogen sulfide) | O-Acetyl-L-serine + Reduced thioredoxin + Thiosulfate → Acetate + L-Cysteine + Sulfite + Oxidized thioredoxin + H+ | cytosol | - | k141_1820_20 | -
Aspartate transaminase | 2-Oxoglutarate + L-Cysteine → L-Glutamate + Mercaptopyruvate | cytosol | - | k141_1835_31 | -
L-alanine dehydrogenase | L-Alanine + H2O + NAD+ → H+ + NADH + Ammonium + Pyruvate | cytosol | 1.4.1.1 | k141_1207_13 | -
Aspartate-semialdehyde dehydrogenase | 4-Phospho-L-aspartate + NADPH + H+ ⇌ L-Aspartate 4-semialdehyde + NADP+ + Phosphate | cytosol | - | k141_1664_56 | -
Carboxyspermidine dehydrogenase | L-Aspartate 4-semialdehyde + H+ + NADPH + Putrescine → Carboxyspermidine + H2O + NADP+ | cytosol | 1.5.1.43 | k141_2508_27 | -
Carboxynorspermidine decarboxylase | Carboxyspermidine + H+ → CO2 + Spermidine | cytosol | 4.1.1.96 | k141_3005_18 | -
Carbamoyl-phosphate synthase (glutamine-hydrolysing) | 2 ATP + L-Glutamine + H2O + Bicarbonate → 2 ADP + Carbamoyl phosphate + L-Glutamate + 2 H+ + Phosphate | cytosol | - | k141_2284_7 and k141_2284_8 | -
Chorismate synthase | 5-O-(1-Carboxyvinyl)-3-phosphoshikimate → Chorismate + Phosphate | cytosol | - | k141_1726_19 | -
Cystathionine gamma-lyase | O-Acetyl-L-serine + L-Homocysteine → Acetate + L-Cystathionine + H+ | cytosol | - | k141_889_68 | -
3-deoxy-D-arabino-heptulosonate 7-phosphate synthetase | D-Erythrose 4-phosphate + H2O + Phosphoenolpyruvate → 2-Dehydro-3-deoxy-D-arabino-heptonate 7-phosphate + Phosphate | cytosol | - | k141_1002_58 | -
Homocitrate synthase | Acetyl-CoA + 2-Oxoglutarate + H2O + 2 H+ → CoA + 2 Hydroxybutane 1 2 4 tricarboxylate C7H7O7 | cytosol | - | k141_1694_26 or k141_1694_29 | -
3-isopropylmalate dehydrogenase | 3-Carboxy-2-hydroxy-4-methylpentanoate + NAD+ → (2S)-2-isopropyl-3-oxosuccinate + H+ + NADH | cytosol | - | k141_1694_25 | -
(2S)-2-isopropyl-3-oxosuccinate decarboxylation (spontaneous) | (2S)-2-isopropyl-3-oxosuccinate + H+ → 4-Methyl-2-oxopentanoate + CO2 | cytosol | - | - | -
L-Aspartate 2-oxoglutarate aminotransferase | L-Arogenate + Oxaloacetate ⇌ L-Aspartate + Prephenate + H+ | cytosol | - | k141_2284_18 | -
Argininosuccinate synthase, reversible | L-Aspartate + ATP + L-Citrulline → AMP + N(omega)-(L-Arginino)succinate + Diphosphate + H+ | cytosol | - | k141_2407_138 | -
LL-diaminopimelate aminotransferase | LL-2,6-Diaminoheptanedioate + 2-Oxoglutarate → L-Glutamate + H2O + H+ + 2,3,4,5-Tetrahydrodipicolinate | cytosol | 2.6.1.83 | k141_2284_18 | -
L-Histidinol NAD oxidoreductase | L-Histidinol + NAD+ → H+ + L-Histidinal + NADH | cytosol | - | k141_860_36 | -
L-Histidinal NAD oxidoreductase | H2O + L-Histidinal + NAD+ → 2 H+ + L-Histidine + NADH | cytosol | - | k141_860_36 | -
Phosphoribosyl-ATP pyrophosphatase | H2O + 1-(5-Phosphoribosyl)-ATP → Diphosphate + 1-(5-Phosphoribosyl)-AMP + H+ | cytosol | - | k141_1559_24 | -
2 oxobutanoyl coa phosphotransacetylation | 2-Methylbutanoyl-CoA + Phosphate → 2 methylbutanoyl p + CoA | cytosol | - | k141_1664_28 | -
2 methylbutanoyl p acyl kinase | 2 methylbutanoyl p + ADP → 2 methyl butanoic acid + ATP | cytosol | - | k141_1664_27 | -
Isovaleryl coa phosphotransacetylation | Isovaleryl-CoA + Phosphate → CoA + Isovaleryl phosphate | cytosol | - | k141_1664_28 | -
Isovaleryl p acyl kinase | ADP + Isovaleryl phosphate → 3 methylbutanoic acid + ATP | cytosol | - | k141_1664_27 | -
Isobutyryl phosphotransacetylase | Isobutyryl-CoA + Phosphate → CoA + Isobutyryl phosphate | cytosol | - | k141_1664_28 | -
Isobutyryl p acyl kinase | ADP + Isobutyryl phosphate → 2 methylpropanoic acid + ATP | cytosol | - | k141_1664_27 | -
2 methylpropanoic acid transport H symport | 2 methylpropanoic acid [cytosol] + H+ [cytosol] ⇌ 2 methylpropanoic acid [extracellular space] + H+ [extracellular space] | several | - | - | -
Phospho-threonine phosphatase | H2O + L-Threonine O-3-phosphate ⇌ Phosphate + L-Threonine | cytosol | - | k141_1635_30 | -
Shikimate kinase | ATP + Shikimate → ADP + Shikimate 5-phosphate + H+ | cytosol | - | k141_769_1 | -
Phosphoserine:homoserine phosphotransferase | L-Homoserine + O-Phospho-L-serine → O-Phospho-L-homoserine + L-Serine | cytosol | - | - | -